myb71 (jotech/gapseq): oleate biosynthesis IV (anaerobic)
Organism: an organism or community that the file does not name
75 reactions and 17 genes.

reaction | equation | compartment | EC | gene rule | PMID
Dodecanoyl-[acyl-carrier protein]:malonyl-CoA C-acyltransferase(decarboxylating, oxoacyl- and enoyl-reducing) | H+ + NADH + (2E)-Dodecenoyl-[acp] → NAD + Dodecanoyl-ACP | cytosol | 2.3.1.85, 2.3.1.86 | MYb71_1_1340 or MYb71_1_2721 or MYb71_1_309 or MYb71_1_470 or MYb71_1_622 or MYb71_1_947 or MYb71_2_1190 or MYb71_2_772 or MYb71_3_230 | -
dodecanoyl-[acyl-carrier-protein]:malonyl-[acyl-carrier-protein] C-acyltransferase (decarboxylating) | H+ + Dodecanoyl-ACP + Malonyl-acyl-carrierprotein- → CO2 + 3-oxotetradecanoyl-acp + ACP | cytosol | 2.3.1.179, 2.3.1.41 | MYb71_1_1068 or MYb71_1_1340 or MYb71_1_2722 or MYb71_1_309 or MYb71_1_509 or MYb71_1_622 or MYb71_1_866 or MYb71_1_947 or MYb71_2_1190 or MYb71_2_1919 or MYb71_2_63 or MYb71_2_772 or MYb71_3_230 | -
(3R)-3-Hydroxytetradecanoyl-[acyl-carrier-protein]:NADP+ oxidoreductase | NADP + HMA ⇌ H+ + NADPH + 3-oxotetradecanoyl-acp | cytosol | 2.3.1.85, 2.3.1.86 | MYb71_1_1340 or MYb71_1_309 or MYb71_1_622 or MYb71_1_947 or MYb71_2_1190 or MYb71_2_772 or MYb71_3_230 | -
(3R)-3-Hydroxybutanoyl-[acyl-carrier-protein] hydro-lyase | (R)-3-Hydroxybutanoyl-[acyl-carrier protein] → H2O + But-2-enoyl-[acyl-carrier protein] | cytosol | 4.2.1.59 | MYb71_1_1479 or MYb71_1_2723 | -
Butyryl-[acyl-carrier protein]:malonyl-CoA C-acyltransferase(decarboxylating, oxoacyl- and enoyl-reducing) | H+ + NADH + But-2-enoyl-[acyl-carrier protein] → NAD + Butyryl-ACP | cytosol | 2.3.1.85, 2.3.1.86 | MYb71_1_1340 or MYb71_1_2721 or MYb71_1_309 or MYb71_1_470 or MYb71_1_622 or MYb71_1_947 or MYb71_2_1190 or MYb71_2_772 or MYb71_3_230 | -
butyryl-[acyl-carrier protein]:malonyl-[acyl-carrier-protein] C-acyltransferase (decarboxylating) | H+ + Butyryl-ACP + Malonyl-acyl-carrierprotein- → CO2 + 3-Oxohexanoyl-[acp] + ACP | cytosol | 2.3.1.179, 2.3.1.41 | MYb71_1_1068 or MYb71_1_1340 or MYb71_1_2722 or MYb71_1_309 or MYb71_1_509 or MYb71_1_622 or MYb71_1_866 or MYb71_1_947 or MYb71_2_1190 or MYb71_2_1919 or MYb71_2_63 or MYb71_2_772 or MYb71_3_230 | -
(3R)-3-Hydroxyhexanoyl-[acyl-carrier-protein]:NADP+ oxidoreductase | NADP + D-3-Hydroxyhexanoyl-[acp] ⇌ H+ + NADPH + 3-Oxohexanoyl-[acp] | cytosol | 2.3.1.85, 2.3.1.86 | MYb71_1_1340 or MYb71_1_309 or MYb71_1_622 or MYb71_1_947 or MYb71_2_1190 or MYb71_2_772 or MYb71_3_230 | -
3-hydroxyacyl-[acyl-carrier-protein] dehydratase (n-C4:0) | (R)-3-Hydroxyacyl-[acyl-carrier protein] ⇌ H2O + But-2-enoyl-[acyl-carrier protein] | cytosol | 4.2.1.59 | MYb71_1_1479 or MYb71_1_2723 | -
(3R)-3-Hydroxybutanoyl-[acyl-carrier-protein] hydro-lyase | D-3-Hydroxyhexanoyl-[acp] ⇌ H2O + (2E)-Hexenoyl-[acp] | cytosol | 2.3.1.85, 2.3.1.86 | MYb71_1_1340 or MYb71_1_1479 or MYb71_1_2723 or MYb71_1_309 or MYb71_1_622 or MYb71_1_947 or MYb71_2_1190 or MYb71_2_772 or MYb71_3_230 | -
Hexanoyl-[acyl-carrier protein]:malonyl-CoA C-acyltransferase(decarboxylating, oxoacyl- and enoyl-reducing) | H+ + NADH + (2E)-Hexenoyl-[acp] → NAD + Hexanoyl-ACP | cytosol | 2.3.1.85, 2.3.1.86 | MYb71_1_1340 or MYb71_1_2721 or MYb71_1_309 or MYb71_1_470 or MYb71_1_622 or MYb71_1_947 or MYb71_2_1190 or MYb71_2_772 or MYb71_3_230 | -
hexanoyl-[acyl-carrier protein]:malonyl-[acyl-carrier-protein] C-acyltransferase (decarboxylating) | H+ + Hexanoyl-ACP + Malonyl-acyl-carrierprotein- → CO2 + 3-oxooctanoyl-acp + ACP | cytosol | 2.3.1.179, 2.3.1.41 | MYb71_1_1068 or MYb71_1_1340 or MYb71_1_2722 or MYb71_1_309 or MYb71_1_509 or MYb71_1_622 or MYb71_1_866 or MYb71_1_947 or MYb71_2_1190 or MYb71_2_1919 or MYb71_2_63 or MYb71_2_772 or MYb71_3_230 | -
(3R)-3-Hydroxyoctanoyl-[acyl-carrier-protein]:NADP+ oxidoreductase | NADP + (R)-3-Hydroxyoctanoyl-[acyl-carrier protein] ⇌ H+ + NADPH + 3-oxooctanoyl-acp | cytosol | 2.3.1.85, 2.3.1.86 | MYb71_1_1340 or MYb71_1_309 or MYb71_1_622 or MYb71_1_947 or MYb71_2_1190 or MYb71_2_772 or MYb71_3_230 | -
(3R)-3-Hydroxypalmitoyl-[acyl-carrier-protein] hydro-lyase | R-3-hydroxypalmitoyl-acyl-carrierprotein- ⇌ H2O + (2E)-Hexadecenoyl-[acp] | cytosol | 2.3.1.85, 2.3.1.86 | MYb71_1_1340 or MYb71_1_1479 or MYb71_1_2723 or MYb71_1_309 or MYb71_1_622 or MYb71_1_947 or MYb71_2_1190 or MYb71_2_772 or MYb71_3_230 | -
Hexadecanoyl-[acyl-carrier protein]:malonyl-CoA C-acyltransferase(decarboxylating, oxoacyl- and enoyl-reducing) | H+ + NADH + (2E)-Hexadecenoyl-[acp] → NAD + hexadecanoyl-acp | cytosol | 2.3.1.85, 2.3.1.86 | MYb71_1_1340 or MYb71_1_2721 or MYb71_1_309 or MYb71_1_470 or MYb71_1_622 or MYb71_1_947 or MYb71_2_1190 or MYb71_2_772 or MYb71_3_230 | -
trans hexadecenoyl-[acp] reductase | H+ + NADH + (2E)-Hexadecenoyl-[acp] → NAD + Palmitoyl-ACP | cytosol | 1.3.1.9 | MYb71_1_2721 or MYb71_1_470 | -
3-oxoacyl-[acyl-carrier-protein] synthase (n-C18:0) | H+ + Malonyl-acyl-carrierprotein- + Palmitoyl-ACP → CO2 + ACP + 3-Oxooctadecanoyl-[acyl-carrier protein] | cytosol | 2.3.1.179, 2.3.1.41 | MYb71_1_1068 or MYb71_1_2722 or MYb71_1_509 or MYb71_2_63 | -
3-oxoacyl-[acyl-carrier-protein] reductase (n-C18:0) | H+ + NADPH + 3-Oxooctadecanoyl-[acyl-carrier protein] ⇌ NADP + R-3-Hydroxyoctadecanoyl-acyl-carrierprotein- | cytosol | 1.1.1.100 | - | -
3-hydroxyacyl-[acyl-carrier-protein] dehydratase (n-C18:0) | R-3-Hydroxyoctadecanoyl-acyl-carrierprotein- → H2O + trans-octadec-2-enoyl-[acyl-carrier protein] | cytosol | 4.2.1.59 | MYb71_1_1479 or MYb71_1_2723 | -
(3R)-3-Hydroxybutanoyl-[acyl-carrier-protein] hydro-lyase | (R)-3-Hydroxyoctanoyl-[acyl-carrier protein] → H2O + (2E)-Octenoyl-[acp] | cytosol | 2.3.1.85, 2.3.1.86 | MYb71_1_1340 or MYb71_1_1479 or MYb71_1_2723 or MYb71_1_309 or MYb71_1_622 or MYb71_1_947 or MYb71_2_1190 or MYb71_2_772 or MYb71_3_230 | -
Octanoyl-[acyl-carrier protein]:malonyl-CoA C-acyltransferase(decarboxylating, oxoacyl- and enoyl-reducing) | H+ + NADH + (2E)-Octenoyl-[acp] → NAD + Octanoyl-ACP | cytosol | 2.3.1.85, 2.3.1.86 | MYb71_1_1340 or MYb71_1_2721 or MYb71_1_309 or MYb71_1_470 or MYb71_1_622 or MYb71_1_947 or MYb71_2_1190 or MYb71_2_772 or MYb71_3_230 | -
Octanoyl-[acyl-carrier protein]:malonyl-[acyl-carrier-protein] C-acyltransferase (decarboxylating) | H+ + Octanoyl-ACP + Malonyl-acyl-carrierprotein- → CO2 + 3-oxodecanoyl-acp + ACP | cytosol | 2.3.1.179, 2.3.1.41 | MYb71_1_1068 or MYb71_1_1340 or MYb71_1_2722 or MYb71_1_309 or MYb71_1_509 or MYb71_1_622 or MYb71_1_866 or MYb71_1_947 or MYb71_2_1190 or MYb71_2_1919 or MYb71_2_63 or MYb71_2_772 or MYb71_3_230 | -
(3R)-3-Hydroxydecanoyl-[acyl-carrier-protein]:NADP+ oxidoreductase | H+ + NADPH + 3-oxodecanoyl-acp → NADP + (R)-3-Hydroxydecanoyl-[acyl-carrier protein] | cytosol | 2.3.1.85, 2.3.1.86 | MYb71_1_1340 or MYb71_1_309 or MYb71_1_622 or MYb71_1_947 or MYb71_2_1190 or MYb71_2_772 or MYb71_3_230 | -
(3R)-3-Hydroxybutanoyl-[acyl-carrier-protein] hydro-lyase | (R)-3-Hydroxydecanoyl-[acyl-carrier protein] ⇌ H2O + (2E)-Decenoyl-[acp] | cytosol | 2.3.1.85, 2.3.1.86 | MYb71_1_1340 or MYb71_1_1479 or MYb71_1_2723 or MYb71_1_309 or MYb71_1_622 or MYb71_1_947 or MYb71_2_1190 or MYb71_2_772 or MYb71_3_230 | -
Decanoyl-[acyl-carrier protein]:malonyl-CoA C-acyltransferase(decarboxylating, oxoacyl- and enoyl-reducing) | H+ + NADH + (2E)-Decenoyl-[acp] → NAD + Decanoyl-ACP | cytosol | 2.3.1.85, 2.3.1.86 | MYb71_1_1340 or MYb71_1_2721 or MYb71_1_309 or MYb71_1_470 or MYb71_1_622 or MYb71_1_947 or MYb71_2_1190 or MYb71_2_772 or MYb71_3_230 | -
Decanoyl-[acyl-carrier protein]:malonyl-[acyl-carrier-protein] C-acyltransferase (decarboxylating) | H+ + Decanoyl-ACP + Malonyl-acyl-carrierprotein- → CO2 + 3-oxododecanoyl-acp + ACP | cytosol | 2.3.1.179, 2.3.1.41 | MYb71_1_1068 or MYb71_1_1340 or MYb71_1_2722 or MYb71_1_309 or MYb71_1_509 or MYb71_1_622 or MYb71_1_866 or MYb71_1_947 or MYb71_2_1190 or MYb71_2_1919 or MYb71_2_63 or MYb71_2_772 or MYb71_3_230 | -
(3R)-3-Hydroxydodecanoyl-[acyl-carrier-protein]:NADP+ oxidoreductase | NADP + D-3-Hydroxydodecanoyl-[acp] ⇌ H+ + NADPH + 3-oxododecanoyl-acp | cytosol | 2.3.1.85, 2.3.1.86 | MYb71_1_1340 or MYb71_1_309 or MYb71_1_622 or MYb71_1_947 or MYb71_2_1190 or MYb71_2_772 or MYb71_3_230 | -
(3R)-3-Hydroxypalmitoyl-[acyl-carrier-protein] hydro-lyase | HMA ⇌ H2O + (2E)-Tetradecenoyl-[acp] | cytosol | 2.3.1.85, 2.3.1.86 | MYb71_1_1340 or MYb71_1_1479 or MYb71_1_2723 or MYb71_1_309 or MYb71_1_622 or MYb71_1_947 or MYb71_2_1190 or MYb71_2_772 or MYb71_3_230 | -
Tetradecanoyl-[acyl-carrier protein]:malonyl-CoA C-acyltransferase(decarboxylating, oxoacyl- and enoyl-reducing) | H+ + NADH + (2E)-Tetradecenoyl-[acp] → NAD + Myristoyl-ACP | cytosol | 2.3.1.85, 2.3.1.86 | MYb71_1_1340 or MYb71_1_2721 or MYb71_1_309 or MYb71_1_470 or MYb71_1_622 or MYb71_1_947 or MYb71_2_1190 or MYb71_2_772 or MYb71_3_230 | -
Tetradecanoyl-[acyl-carrier protein]:malonyl-[acyl-carrier-protein] C-acyltransferase (decarboxylating) | H+ + Myristoyl-ACP + Malonyl-acyl-carrierprotein- → CO2 + 3-oxohexadecanoyl-acp + ACP | cytosol | 2.3.1.179, 2.3.1.41 | MYb71_1_1068 or MYb71_1_1340 or MYb71_1_2722 or MYb71_1_309 or MYb71_1_509 or MYb71_1_622 or MYb71_1_866 or MYb71_1_947 or MYb71_2_1190 or MYb71_2_1919 or MYb71_2_63 or MYb71_2_772 or MYb71_3_230 | -
(3R)-3-Hydroxypalmitoyl-[acyl-carrier-protein]:NADP+ oxidoreductase | NADP + R-3-hydroxypalmitoyl-acyl-carrierprotein- ⇌ H+ + NADPH + 3-oxohexadecanoyl-acp | cytosol | 2.3.1.85, 2.3.1.86 | MYb71_1_1340 or MYb71_1_309 or MYb71_1_622 or MYb71_1_947 or MYb71_2_1190 or MYb71_2_772 or MYb71_3_230 | -
(3R)-3-Hydroxybutanoyl-[acyl-carrier protein]:NADP+ oxidoreductase | NADP + (R)-3-Hydroxybutanoyl-[acyl-carrier protein] ⇌ H+ + NADPH + Acetoacetyl-ACP | cytosol | 2.3.1.85, 2.3.1.86 | MYb71_1_1340 or MYb71_1_309 or MYb71_1_622 or MYb71_1_947 or MYb71_2_1190 or MYb71_2_772 or MYb71_3_230 | -
Acyl-[acyl-carrier-protein]:malonyl-[acyl-carrier-protein] C-acyltransferase (decarboxylating) | H+ + Malonyl-acyl-carrierprotein- + Acetyl-ACP → CO2 + Acetoacetyl-ACP + ACP | cytosol | 2.3.1.179, 2.3.1.41 | MYb71_1_1068 or MYb71_1_1340 or MYb71_1_2722 or MYb71_1_309 or MYb71_1_509 or MYb71_1_622 or MYb71_1_866 or MYb71_1_947 or MYb71_2_1190 or MYb71_2_1919 or MYb71_2_63 or MYb71_2_772 or MYb71_3_230 | -
4-methyl-3-oxo-hexanoyl-ACP:NADP+ oxidoreductase | H+ + NADPH + 4-methyl-3-oxo-hexanoyl-ACP ⇌ NADP + 4-methyl-3-hydroxy-hexanoyl-ACP | cytosol | 1.1.1.100 | - | -
6-methyl-3-oxo-octanoyl-ACP:NADP+ oxidoreductase | H+ + NADPH + 6-methyl-3-oxo-octanoyl-ACP ⇌ NADP + 6-methyl-3-hydroxy-octanoyl-ACP | cytosol | 1.1.1.100 | - | -
8-methyl-3-oxo-decanoyl-ACP:NADP+ oxidoreductase | H+ + NADPH + 8-methyl-3-oxo-decanoyl-ACP ⇌ NADP + 8-methyl-3-hydroxy-decanoyl-ACP | cytosol | 1.1.1.100 | - | -
10-methyl-3-oxo-dodecanoyl-ACP:NADP+ oxidoreductase | H+ + NADPH + 10-methyl-3-oxo-dodecanoyl-ACP ⇌ NADP + 10-methyl-3-hydroxy-dodecanoyl-ACP | cytosol | 1.1.1.100 | - | -
12-methyl-3-oxo-tetra-decanoyl-ACP:NADP+ oxidoreductase | H+ + NADPH + 12-methyl-3-oxo-tetra-decanoyl-ACP ⇌ NADP + 12-methyl-3-hydroxy-tetra-decanoyl-ACP | cytosol | 1.1.1.100 | - | -
14-methyl-3-oxo-hexa-decanoyl-ACP:NADP+ oxidoreductase | H+ + NADPH + 14-methyl-3-oxo-hexa-decanoyl-ACP ⇌ NADP + 14-methyl-3-hydroxy-hexa-decanoyl-ACP | cytosol | 1.1.1.100 | - | -
5-methyl-3-oxo-hexanoyl-ACP:NADP+ oxidoreductase | H+ + NADPH + 5-methyl-3-oxo-hexanoyl-ACP ⇌ NADP + 5-methyl-3-hydroxy-hexanoyl-ACP | cytosol | 1.1.1.100 | - | -
7-methyl-3-oxo-octanoyl-ACP:NADP+ oxidoreductase | H+ + NADPH + 7-methyl-3-oxo-octanoyl-ACP ⇌ NADP + 7-methyl-3-hydroxy-octanoyl-ACP | cytosol | 1.1.1.100 | - | -
9-methyl-3-oxo-decanoyl-ACP:NADP+ oxidoreductase | H+ + NADPH + 9-methyl-3-oxo-decanoyl-ACP ⇌ NADP + 9-methyl-3-hydroxy-decanoyl-ACP | cytosol | 1.1.1.100 | - | -
11-methyl-3-oxo-dodecanoyl-ACP:NADP+ oxidoreductase | H+ + NADPH + 11-methyl-3-oxo-dodecanoyl-ACP ⇌ NADP + 11-methyl-3-hydroxy-dodecanoyl-ACP | cytosol | 1.1.1.100 | - | -
13-methyl-3-oxo-tetra-decanoyl-ACP:NADP+ oxidoreductase | H+ + NADPH + 13-methyl-3-oxo-tetra-decanoyl-ACP ⇌ NADP + 13-methyl-3-hydroxy-tetra-decanoyl-ACP | cytosol | 1.1.1.100 | - | -
15-methyl-3-oxo-hexa-decanoyl-ACP:NADP+ oxidoreductase | H+ + NADPH + 15-methyl-3-oxo-hexa-decanoyl-ACP ⇌ NADP + 15-methyl-3-hydroxy-hexa-decanoyl-ACP | cytosol | 1.1.1.100 | - | -
4-methyl-3-oxo-pentanoyl-ACP:NADP+ oxidoreductase | H+ + NADPH + 4-methyl-3-oxo-pentanoyl-ACP ⇌ NADP + 4-methyl-3-hydroxy-pentanoyl-ACP | cytosol | 1.1.1.100 | - | -
6-methyl-3-oxo-heptanoyl-ACP:NADP+ oxidoreductase | H+ + NADPH + 6-methyl-3-oxo-heptanoyl-ACP ⇌ NADP + 6-methyl-3-hydroxy-heptanoyl-ACP | cytosol | 1.1.1.100 | - | -
8-methyl-3-oxo-nonanoyl-ACP:NADP+ oxidoreductase | H+ + NADPH + 8-methyl-3-oxo-nonanoyl-ACP ⇌ NADP + 8-methyl-3-hydroxy-nonanoyl-ACP | cytosol | 1.1.1.100 | - | -
10-methyl-3-oxo-undecanoyl-ACP:NADP+ oxidoreductase | H+ + NADPH + 10-methyl-3-oxo-undecanoyl-ACP ⇌ NADP + 10-methyl-3-hydroxy-undecanoyl-ACP | cytosol | 1.1.1.100 | - | -
12-methyl-3-oxo-tridecanoyl-ACP:NADP+ oxidoreductase | H+ + NADPH + 12-methyl-3-oxo-tridecanoyl-ACP ⇌ NADP + 12-methyl-3-hydroxy-tridecanoyl-ACP | cytosol | 1.1.1.100 | - | -
14-methyl-3-oxo-pentadecanoyl-ACP:NADP+ oxidoreductase | H+ + NADPH + 14-methyl-3-oxo-pentadecanoyl-ACP ⇌ NADP + 14-methyl-3-hydroxy-pentadecanoyl-ACP | cytosol | 1.1.1.100 | - | -
3-Hydroxyoctodecanoyl-ACP:NADP+ oxidoreductase | H+ + NADPH + 3-Oxooctodecanoyl-ACP ⇌ NADP + 3-Hydroxyoctodecanoyl-ACP | cytosol | 1.1.1.100 | - | -
acyl-[acyl-carrier-protein]:NAD+ oxidoreductase | H+ + NADH + trans-2,3-Dehydroacyl-[acyl-carrier protein] → NAD + Acyl-[acyl-carrier protein] | cytosol | 1.3.1.9 | MYb71_1_2721 or MYb71_1_470 | -
(3R)-3-Hydroxypalmitoyl-[acyl-carrier protein] hydro-lyase | R-3-hydroxypalmitoyl-acyl-carrierprotein- ⇌ H2O + 2-Hexadecenoyl-[acyl-carrier protein] | cytosol | 4.2.1.59 | MYb71_1_1479 or MYb71_1_2723 | -
rxn07579 | H+ + NADH + (2E)-Octadecenoyl-[acp] → NAD + Stearoyl-[acyl-carrier protein] | cytosol | 1.3.1.9 | MYb71_1_2721 or MYb71_1_470 | -
3-oxoacyl-[acyl-carrier-protein] synthase (n-C12:1) | H+ + Malonyl-acyl-carrierprotein- + cis-dec-3-enoyl-[acyl-carrier protein] → CO2 + ACP + 3-oxo-cis-dodec-5-enoyl-[acyl-carrier protein] | cytosol | 2.3.1.179, 2.3.1.41 | MYb71_1_1068 or MYb71_1_2722 or MYb71_1_509 or MYb71_2_63 | -
3-oxoacyl-[acyl-carrier-protein] reductase (n-C12:1) | H+ + NADPH + 3-oxo-cis-dodec-5-enoyl-[acyl-carrier protein] ⇌ NADP + (R)-3-hydroxy-cis-dodec-5-enoyl-[acyl-carrier protein] | cytosol | 1.1.1.100 | - | -
3-hydroxyacyl-[acyl-carrier-protein] dehydratase (n-C12:1) | (R)-3-hydroxy-cis-dodec-5-enoyl-[acyl-carrier protein] → H2O + trans-3-cis-5-dodecenoyl-[acyl-carrier protein] | cytosol | 4.2.1.59 | MYb71_1_1479 or MYb71_1_2723 | -
enoyl-[acyl-carrier-protein] reductase (NADH) (n-C12:1) | H+ + NADH + trans-3-cis-5-dodecenoyl-[acyl-carrier protein] ⇌ NAD + cis-dodec-5-enoyl-[acyl-carrier protein] | cytosol | 1.3.1.9 | MYb71_1_2721 or MYb71_1_470 | -
3-oxoacyl-[acyl-carrier-protein] synthase (n-C14:1) | H+ + Malonyl-acyl-carrierprotein- + cis-dodec-5-enoyl-[acyl-carrier protein] → CO2 + ACP + 3-oxo-cis-myristol-7-eoyl-[acyl-carrier protein] | cytosol | 2.3.1.179, 2.3.1.41 | MYb71_1_1068 or MYb71_1_2722 or MYb71_1_509 or MYb71_2_63 | -
3-oxoacyl-[acyl-carrier-protein] reductase (n-C14:1) | H+ + NADPH + 3-oxo-cis-myristol-7-eoyl-[acyl-carrier protein] ⇌ NADP + (R)-3-hydroxy-cis-myristol-7-eoyl-[acyl-carrier protein] | cytosol | 1.1.1.100 | - | -
3-hydroxyacyl-[acyl-carrier-protein] dehydratase (n-C14:1) | (R)-3-hydroxy-cis-myristol-7-eoyl-[acyl-carrier protein] → H2O + trans-3-cis-7-myristoleoyl-[acyl-carrier protein] | cytosol | 4.2.1.59 | MYb71_1_1479 or MYb71_1_2723 | -
enoyl-[acyl-carrier-protein] reductase (NADH) (n-C14:1) | H+ + NADH + trans-3-cis-7-myristoleoyl-[acyl-carrier protein] ⇌ NAD + Tetradecenoyl-ACP | cytosol | 1.3.1.9 | MYb71_1_2721 or MYb71_1_470 | -
3-oxoacyl-[acyl-carrier-protein] synthase (n-C16:1) | H+ + Malonyl-acyl-carrierprotein- + Tetradecenoyl-ACP → CO2 + ACP + 3-oxo-cis-palm-9-eoyl-[acyl-carrier protein] | cytosol | 2.3.1.179, 2.3.1.41 | MYb71_1_1068 or MYb71_1_2722 or MYb71_1_509 or MYb71_2_63 | -
3-oxoacyl-[acyl-carrier-protein] reductase (n-C16:1) | H+ + NADPH + 3-oxo-cis-palm-9-eoyl-[acyl-carrier protein] ⇌ NADP + (R)-3-hydroxy-cis-palm-9-eoyl-[acyl-carrier protein] | cytosol | 1.1.1.100 | - | -
3-hydroxyacyl-[acyl-carrier-protein] dehydratase (n-C16:1) | (R)-3-hydroxy-cis-palm-9-eoyl-[acyl-carrier protein] → H2O + trans-3-cis-9-palmitoleoyl-[acyl-carrier protein] | cytosol | 4.2.1.59 | MYb71_1_1479 or MYb71_1_2723 | -
enoyl-[acyl-carrier-protein] reductase (NADH) (n-C16:1) | H+ + NADH + trans-3-cis-9-palmitoleoyl-[acyl-carrier protein] ⇌ NAD + Hexadecenoyl-ACP | cytosol | 1.3.1.9 | MYb71_1_2721 or MYb71_1_470 | -
3-oxoacyl-[acyl-carrier-protein] synthase (n-C18:1) | H+ + Malonyl-acyl-carrierprotein- + Hexadecenoyl-ACP → CO2 + ACP + 3-oxo-cis-vacc-11-enoyl-[acyl-carrier protein] | cytosol | 2.3.1.179, 2.3.1.41 | MYb71_1_1068 or MYb71_1_2722 or MYb71_1_509 or MYb71_2_63 | -
3-oxoacyl-[acyl-carrier-protein] reductase (n-C18:1) | H+ + NADPH + 3-oxo-cis-vacc-11-enoyl-[acyl-carrier protein] ⇌ NADP + (R)-3-hydroxy-cis-vacc-11-enoyl-[acyl-carrier protein] | cytosol | 1.1.1.100 | - | -
3-hydroxyacyl-[acyl-carrier-protein] dehydratase (n-C18:1) | (R)-3-hydroxy-cis-vacc-11-enoyl-[acyl-carrier protein] → H2O + trans-3-cis-11-vacceoyl-[acyl-carrier protein] | cytosol | 4.2.1.59 | MYb71_1_1479 or MYb71_1_2723 | -
enoyl-[acyl-carrier-protein] reductase (NADH) (n-C18:1) | H+ + NADH + trans-3-cis-11-vacceoyl-[acyl-carrier protein] ⇌ NAD + Octadecenoyl-ACP | cytosol | 1.3.1.9 | MYb71_1_2721 or MYb71_1_470 | -
b-ketoacyl synthetase (Iso-C14:0) | 12 H+ + 8 NADPH + 4 Malonyl-acyl-carrierprotein- + Iso-C6:0 ACP → 4 H2O + 4 CO2 + 8 NADP + 4 ACP + Iso-C14:0 ACP | cytosol | 2.3.1.179, 2.3.1.41 | MYb71_1_1068 or MYb71_1_2722 or MYb71_1_509 or MYb71_2_63 | -
b-ketoacyl synthetase (Iso-C15:0) | 12 H+ + 8 NADPH + 4 Malonyl-acyl-carrierprotein- + Iso-C7:0 ACP → 4 H2O + 4 CO2 + 8 NADP + 4 ACP + iso-C15:0 ACP | cytosol | 2.3.1.179, 2.3.1.41 | MYb71_1_1068 or MYb71_1_2722 or MYb71_1_509 or MYb71_2_63 | -
b-ketoacyl synthetase (C15:0) | 15 H+ + 10 NADPH + 5 Malonyl-acyl-carrierprotein- + Fatty Acid (n-C5:0 ACP) → 5 H2O + 5 CO2 + 10 NADP + 5 ACP + pentadecanoyl-ACP (n-C15:0ACP) | cytosol | 2.3.1.179, 2.3.1.41 | MYb71_1_1068 or MYb71_1_2722 or MYb71_1_509 or MYb71_2_63 | -
b-ketoacyl synthetase (Iso-C16:0) | 15 H+ + 10 NADPH + 5 Malonyl-acyl-carrierprotein- + Iso-C6:0 ACP → 5 H2O + 5 CO2 + 10 NADP + 5 ACP + Iso-C16:0 ACP | cytosol | 2.3.1.179, 2.3.1.41 | MYb71_1_1068 or MYb71_1_2722 or MYb71_1_509 or MYb71_2_63 | -
b-ketoacyl synthetase (C17:0) | 18 H+ + 12 NADPH + 6 Malonyl-acyl-carrierprotein- + Fatty Acid (n-C5:0 ACP) → 6 H2O + 6 CO2 + 12 NADP + 6 ACP + heptadecanoyl-ACP (n-C17:0ACP) | cytosol | 2.3.1.179, 2.3.1.41 | MYb71_1_1068 or MYb71_1_2722 or MYb71_1_509 or MYb71_2_63 | -

Genes: MYb71_1_1340, MYb71_1_2721, MYb71_1_309, MYb71_1_470, MYb71_1_622, MYb71_1_947, MYb71_2_1190, MYb71_2_772, MYb71_3_230, MYb71_1_1479, MYb71_1_2723, MYb71_1_1068, MYb71_1_2722, MYb71_1_509, MYb71_1_866, MYb71_2_1919, MYb71_2_63